SRR9206296.asm1 (Gibbons-Lab/2021_microbiome_course_data): Transport, Outer Membrane Porin
Organism: an organism or community that the file does not name
71 reactions and 2 genes.
The model file names no subsystems; reactions are grouped by the subsystem or pathway that their identifiers have in BiGG, VMH, KEGG or MetaCyc, so a group may be only a fragment of its pathway.

reaction | equation | compartment | EC | gene rule | PMID
D Glycerate 2 phosphate transport via diffusion extracellular to periplasm | D-Glycerate 2-phosphate [extracellular space] <=> D-Glycerate 2-phosphate [periplasm] | several | - | - | -
3AMP transport via diffusion (extracellular to periplasm) | 3 AMP [extracellular space] <=> 3 AMP [periplasm] | several | - | - | -
3CMP transport via diffusion (extracellular to periplasm) | 3 CMP [extracellular space] <=> 3 CMP [periplasm] | several | - | - | -
3GMP transport via diffusion (extracellular to periplasm) | Guanosine 3 phosphate [extracellular space] <=> Guanosine 3 phosphate [periplasm] | several | - | - | -
LalaDgluMdap (tripeptide) transport via diffusion (extracellular to periplasm) | L-alanine-D-glutamate-meso-2,6-diaminoheptanedioate [extracellular space] <=> L-alanine-D-glutamate-meso-2,6-diaminoheptanedioate [periplasm] | several | - | - | -
3 Phospho D glycerate transport via diffusion extracellular to periplasm | 3-Phospho-D-glycerate [extracellular space] <=> 3-Phospho-D-glycerate [periplasm] | several | - | - | -
3UMP transport via diffusion (extracellular to periplasm) | 3 UMP [extracellular space] <=> 3 UMP [periplasm] | several | - | - | -
N-Acetyl-D-glucosamine transport via diffusion (extracellular to periplasm) | N-Acetyl-D-glucosamine [extracellular space] <=> N-Acetyl-D-glucosamine [periplasm] | several | - | - | -
L-alanine transport via diffusion (extracellular to periplasm) | L-Alanine [extracellular space] <=> L-Alanine [periplasm] | several | - | - | -
GlcNAc-anhMurNAc transport via diffusion (extracellular to periplasm) | N-Acetyl-D-glucosamine(anhydrous)N-Acetylmuramic acid [extracellular space] <=> N-Acetyl-D-glucosamine(anhydrous)N-Acetylmuramic acid [periplasm] | several | - | - | -
L-asparagine transport via diffusion (extracellular to periplasm) | L-Asparagine [extracellular space] <=> L-Asparagine [periplasm] | several | - | - | -
Cadmium (Cd+2) transport via diffusion (extracellular to periplasm) | Cadmium [extracellular space] <=> Cadmium [periplasm] | several | - | - | -
Choline transport via diffusion (extracellular to periplasm) | Choline [extracellular space] <=> Choline [periplasm] | several | - | - | -
Cellobiose transport transport via diffusion extracellular to periplasm | Cellobiose [extracellular space] <=> Cellobiose [periplasm] | several | - | - | -
Chloramphenicol transport via diffusion (extracellular to periplasm) | Chloramphenicol [extracellular space] <=> Chloramphenicol [periplasm] | several | - | - | -
CO2 transport via diffusion (extracellular to periplasm) | CO2 [extracellular space] <=> CO2 [periplasm] | several | - | none (spontaneous) | -
Decanoate transport via diffusion (extracellular to periplasm) | Decanoate (n-C10:0) [extracellular space] <=> Decanoate (n-C10:0) [periplasm] | several | - | - | -
Deoxyguanosine transport via diffusion (extracellular to periplasm) | Deoxyguanosine [extracellular space] <=> Deoxyguanosine [periplasm] | several | - | - | -
Deoxyinosine transport via diffusion (extracellular to periplasm) | Deoxyinosine [extracellular space] <=> Deoxyinosine [periplasm] | several | - | - | -
Doxorubicin transport via diffusion (extracellular to periplasm) | Doxorubicin [extracellular space] <=> Doxorubicin [periplasm] | several | - | - | -
Fructose 6-phosphate transport via diffusion (extracellular to periplasm) | D-Fructose 6-phosphate [extracellular space] <=> D-Fructose 6-phosphate [periplasm] | several | - | - | -
Iron (II) transport via diffusion (extracellular to periplasm) | Fe2+ [extracellular space] <=> Fe2+ [periplasm] | several | - | k141_31_44 | -
D-fructose transport via diffusion (extracellular to periplasm) | D-Fructose [extracellular space] <=> D-Fructose [periplasm] | several | - | - | -
Fusidic acid transport via diffusion (extracellular to periplasm) | Fusidic acid [extracellular space] <=> Fusidic acid [periplasm] | several | - | - | -
D-glucose 1-phosphate transport via diffusion | D-Glucose 1-phosphate [extracellular space] <=> D-Glucose 1-phosphate [periplasm] | several | - | - | -
Glucose 6-phosphate transport via diffusion (extracellular to periplasm) | D-Glucose 6-phosphate [extracellular space] <=> D-Glucose 6-phosphate [periplasm] | several | - | - | -
Beta D-galactose transport via diffusion (extracellular to periplasm) | Beta D-Galactose [extracellular space] <=> Beta D-Galactose [periplasm] | several | - | - | -
D-galactose transport via diffusion (extracellular to periplasm) | D-Galactose [extracellular space] <=> D-Galactose [periplasm] | several | - | - | -
D-glucosamine 6-phosphate transport via diffusion (extracellular to periplasm) | D-Glucosamine 6-phosphate [extracellular space] <=> D-Glucosamine 6-phosphate [periplasm] | several | - | - | -
D-glucuronat transport via diffusion (extracellular to periplasm) | D-Glucuronate [extracellular space] <=> D-Glucuronate [periplasm] | several | - | - | -
L-glutamine transport via diffusion (extracellular to periplasm) | L-Glutamine [extracellular space] <=> L-Glutamine [periplasm] | several | - | - | -
Glycine betaine transport via diffusion (extracellular to periplasm) | Glycine betaine [extracellular space] <=> Glycine betaine [periplasm] | several | - | - | -
Glycine transport via diffusion (extracellular to periplasm) | Glycine [extracellular space] <=> Glycine [periplasm] | several | - | - | -
Hydrogen peroxide transport via diffusion (external) | Hydrogen peroxide [extracellular space] <=> Hydrogen peroxide [periplasm] | several | - | none (spontaneous) | -
H2O transport via diffusion (extracellular to periplasm) | H2O [extracellular space] <=> H2O [periplasm] | several | - | none (spontaneous) | -
Hexanoate transport via diffusion (extracellular to periplasm) | Hexanoate (n-C6:0) [extracellular space] <=> Hexanoate (n-C6:0) [periplasm] | several | - | - | -
L-isoleucine transport via diffusion (extracellular to periplasm) | L-Isoleucine [extracellular space] <=> L-Isoleucine [periplasm] | several | - | - | -
Indole transport via diffusion (extracellular to periplasm) | Indole [extracellular space] <=> Indole [periplasm] | several | - | - | -
L-alanyl-L-glutamate transport via diffusion (extracellular to periplasm) | L-alanine-L-glutamate [extracellular space] <=> L-alanine-L-glutamate [periplasm] | several | - | - | -
L-lysine transport via diffusion (extracellular to periplasm) | L-Lysine [extracellular space] <=> L-Lysine [periplasm] | several | - | - | -
L-Lyxose transport via diffusion (extracellular to periplasm) | L-Lyxose [extracellular space] <=> L-Lyxose [periplasm] | several | - | - | -
Mannose 6-phosphate transport via diffusion (extracellular to periplasm) | D-Mannose 6-phosphate [extracellular space] <=> D-Mannose 6-phosphate [periplasm] | several | - | - | -
Methanol transport via diffusion (extracellular to periplasm) | Methanol [extracellular space] <=> Methanol [periplasm] | several | - | none (spontaneous) | -
L-methionine transport via diffusion (extracellular to periplasm) | L-Methionine [extracellular space] <=> L-Methionine [periplasm] | several | - | - | -
Magnesium (Mg+2) transport via diffusion (extracellular to periplasm) | Magnesium [extracellular space] <=> Magnesium [periplasm] | several | - | - | -
Mannitol transport via diffusion (extracellular to periplasm) | D-Mannitol [extracellular space] <=> D-Mannitol [periplasm] | several | - | - | -
Nitrious oxide transport via diffusion (extracellular to periplasm) | Nitrous oxide [extracellular space] <=> Nitrous oxide [periplasm] | several | - | - | -
Ammonia transport via diffusion (extracellular to periplasm) | Ammonium [extracellular space] <=> Ammonium [periplasm] | several | - | none (spontaneous) | -
Oxygen transport via diffusion (extracellular to periplasm) | O2 [extracellular space] <=> O2 [periplasm] | several | - | none (spontaneous) | -
Octanoate transport via diffusion (extracellular to periplasm) | Octanoate (n-C8:0) [extracellular space] <=> Octanoate (n-C8:0) [periplasm] | several | - | - | -
Phenethylacetaldehyde transport via diffusion (extracellular to periplasm) | Phenylacetaldehyde [extracellular space] <=> Phenylacetaldehyde [periplasm] | several | - | - | -
Phenethylamine transport via diffusion (extracellular to periplasm) | Phenethylamine [extracellular space] <=> Phenethylamine [periplasm] | several | - | - | -
Phosphoenolpyruvate transport via diffusion extracellular to periplasm | Phosphoenolpyruvate [extracellular space] <=> Phosphoenolpyruvate [periplasm] | several | - | - | -
Phosphate transport via diffusion (extracellular to periplasm) | Phosphate [extracellular space] <=> Phosphate [periplasm] | several | - | - | -
Phosphonate transport via diffusion (extracellular to periplasm) | Phosphonate [extracellular space] <=> Phosphonate [periplasm] | several | - | - | -
L-Prolinylglycine transport via diffusion (extracellular to periplasm) | L-Prolinylglycine [extracellular space] <=> L-Prolinylglycine [periplasm] | several | - | - | -
Phospho-L-serine transport via diffusion (extracellular to periplasm) | O-Phospho-L-serine [extracellular space] <=> O-Phospho-L-serine [periplasm] | several | - | - | -
Putrescine transport via diffusion (extracellular to periplasm) | Putrescine [extracellular space] <=> Putrescine [periplasm] | several | - | - | -
L-rhamnose transport via diffusion (extracellular to periplasm) | L-Rhamnose [extracellular space] <=> L-Rhamnose [periplasm] | several | - | - | -
Sulfite transport via diffusion (extracellular to periplasm) | Sulfite [extracellular space] <=> Sulfite [periplasm] | several | - | - | -
Sulfate transport via diffusion (extracellular to periplasm) | Sulfate [extracellular space] <=> Sulfate [periplasm] | several | - | k141_20_6 | -
Spermidine transport via diffusion (extracellular to periplasm) | Spermidine [extracellular space] <=> Spermidine [periplasm] | several | - | - | -
Thymidine transport via diffusion (extracellular to periplasm) | Thymidine [extracellular space] <=> Thymidine [periplasm] | several | - | - | -
Phospho-L-threonine transport via diffusion (extracellular to periplasm) | L-Threonine O-3-phosphate [extracellular space] <=> L-Threonine O-3-phosphate [periplasm] | several | - | - | -
Thiosulfate transport via diffusion (extracellular to periplasm) | Thiosulfate [extracellular space] <=> Thiosulfate [periplasm] | several | - | - | -
Tetracycline transport via diffusion (extracellular to periplasm) | Tetracycline [extracellular space] <=> Tetracycline [periplasm] | several | - | - | -
UMP transport via diffusion (extracellular to periplasm) | UMP [extracellular space] <=> UMP [periplasm] | several | - | - | -
Urea transport via diffusion (extracellular to periplasm) | Urea [extracellular space] <=> Urea [periplasm] | several | - | - | -
L-valine transport via diffusion (extracellular to periplasm) | L-Valine [extracellular space] <=> L-Valine [periplasm] | several | - | - | -
Xanthosine transport via diffusion (extracellular to periplasm) | Xanthosine [extracellular space] <=> Xanthosine [periplasm] | several | - | - | -
D-xylose transport via diffusion (extracellular to periplasm) | D-Xylose [extracellular space] <=> D-Xylose [periplasm] | several | - | - | -

Genes: k141_31_44, k141_20_6